One subsystem of AGORA2 Enterococcus durans FB129 CNAB 4, a genome-scale metabolic model of Enterococcus durans FB129 CNAB 4, version 2.01: 156 reactions and 180 genes (part 2 of 2).

- ATP [cytosol] + Glycylproline [extracellular space] + H2O [cytosol] => ADP [cytosol] + Glycylproline [cytosol] + H+ [cytosol] + phosphate [cytosol]. Glycyl-L-proline transport via ABC system, encoded by (HMPREF9307_RS12165 or HMPREF9307_RS06760) or (HMPREF9307_RS06770 or HMPREF9307_RS12175) or (HMPREF9307_RS12160 or HMPREF9307_RS06765) or (HMPREF9307_RS12180 or HMPREF9307_RS06785).
- ATP [cytosol] + Glycyl-L-tyrosine [extracellular space] + H2O [cytosol] => ADP [cytosol] + Glycyl-L-tyrosine [cytosol] + H+ [cytosol] + phosphate [cytosol]. Glycyl-L-tyrosine transport via ABC system, encoded by (HMPREF9307_RS12165 or HMPREF9307_RS06760) or (HMPREF9307_RS12175 or HMPREF9307_RS06770) or (HMPREF9307_RS06765 or HMPREF9307_RS12160) or (HMPREF9307_RS06785 or HMPREF9307_RS12180).
- Glycine [extracellular space] + H+ [extracellular space] <=> Glycine [cytosol] + H+ [cytosol]. Glycine Reversible Transport via Proton Symport, encoded by 883162.3.1676_7.peg or 883162.3.1895_7.peg or 883162.3.2036_7.peg.
- H2O [extracellular space] <=> H2O [cytosol]. H2O Transport via Diffusion, no gene assigned.
- ATP [cytosol] + H2O [cytosol] + Protoheme [extracellular space] => ADP [cytosol] + H+ [cytosol] + Protoheme [cytosol] + phosphate [cytosol]. Heme transport via ABC system (EC 3.6.3.41), no gene assigned.
- ATP [cytosol] + H2O [cytosol] + Hg2+ [cytosol] => ADP [cytosol] + H+ [cytosol] + Hg2+ [extracellular space] + phosphate [cytosol]. Mercury (Hg+2) ABC transporter, encoded by HMPREF9307_RS10010 or HMPREF9307_RS10035 or HMPREF9307_RS05275 or HMPREF9307_RS10005 or HMPREF9307_RS03955.
- L-histidine [cytosol] <=> L-histidine [extracellular space]. Transport of L-Histidine by Y+ Transporter, encoded by 883162.3.2184_16.peg.
- 4-Amino-5-hydroxymethyl-2-methylpyrimidine [extracellular space] + ATP [cytosol] + H2O [cytosol] => 4-Amino-5-hydroxymethyl-2-methylpyrimidine [cytosol] + ADP [cytosol] + H+ [cytosol] + phosphate [cytosol]. Hydroxymethylpyrimidine transport via ABC, encoded by 883162.3.939.peg.
- Hypoxanthine [extracellular space] <=> Hypoxanthine [cytosol]. Hypoxanthine Transport, encoded by HMPREF9307_RS13175 or HMPREF9307_RS05245.
- H+ [extracellular space] + L-isoleucine [extracellular space] <=> H+ [cytosol] + L-isoleucine [cytosol]. L-isoleucine reversible transport via proton symport, encoded by HMPREF9307_RS10270 or HMPREF9307_RS12395.
- L-isoleucine [extracellular space] + Sodium [extracellular space] => L-isoleucine [cytosol] + Sodium [cytosol]. Transport of L-Isoleucine  via Sodium Symport, encoded by 883162.3.1893_27.peg.
- H+ [extracellular space] + Lactulose [extracellular space] <=> H+ [cytosol] + Lactulose [cytosol]. Lactulose transport via proton symport, no gene assigned.
- Lactose [extracellular space] + Phosphoenolpyruvate [cytosol] => Lactose 6-phosphate [cytosol] + Pyruvate [cytosol]. Lactose transport via PEP:Pyr PTS (EC 2.8.3.1), encoded by HMPREF9307_RS11820 or HMPREF9307_RS11815 or HMPREF9307_RS11820.
- ATP [cytosol] + H2O [cytosol] + Lactose [extracellular space] => ADP [cytosol] + H+ [cytosol] + Lactose [cytosol] + phosphate [cytosol]. lactose transport via ABC system (import), encoded by unknown genes and HMPREF9307_RS13900.
- H+ [extracellular space] + L-leucine [extracellular space] <=> H+ [cytosol] + L-leucine [cytosol]. L-leucine reversible transport via proton symport, encoded by HMPREF9307_RS12395 or HMPREF9307_RS10270.
- L-leucine [extracellular space] + Sodium [extracellular space] => L-leucine [cytosol] + Sodium [cytosol]. Transport of L-Leucine via Sodium Symport, encoded by 883162.3.1893_27.peg.
- H+ [extracellular space] + L-lysine [extracellular space] <=> H+ [cytosol] + L-lysine [cytosol]. L-lysine reversible transport via proton symport, encoded by 883162.3.1896_25.peg or 883162.3.1897_27.peg.
- H+ [extracellular space] + L-lactate [extracellular space] <=> H+ [cytosol] + L-lactate [cytosol]. L-Lactate Reversible Transport via Proton Symport, no gene assigned.
- ATP [cytosol] + H2O [cytosol] + Maltohexaose [extracellular space] => ADP [cytosol] + H+ [cytosol] + Maltohexaose [cytosol] + phosphate [cytosol]. maltohexaose transport via ABC system, encoded by (HMPREF9307_RS07970 or HMPREF9307_RS16485 or HMPREF9307_RS16480) or (HMPREF9307_RS07965 or HMPREF9307_RS07105) or HMPREF9307_RS07975.
- ATP [cytosol] + H2O [cytosol] + maltotriose [extracellular space] => ADP [cytosol] + H+ [cytosol] + maltotriose [cytosol] + phosphate [cytosol]. Maltotriose transport via ABC system (EC 3.6.3), encoded by unknown gene and (HMPREF9307_RS16480 or HMPREF9307_RS16485 or HMPREF9307_RS07970) and (HMPREF9307_RS07105 or HMPREF9307_RS07965) and HMPREF9307_RS07975.
- ATP [cytosol] + H2O [cytosol] + Maltose [extracellular space] => ADP [cytosol] + H+ [cytosol] + Maltose [cytosol] + phosphate [cytosol]. maltose transport via ABC system (EC 3.6.3.19), encoded by (HMPREF9307_RS14225 and HMPREF9307_RS14215 and HMPREF9307_RS14220) or HMPREF9307_RS06710 or unknown genes and HMPREF9307_RS13900) or ((HMPREF9307_RS07965 or HMPREF9307_RS07105) and (HMPREF9307_RS07970 or HMPREF9307_RS16485 or HMPREF9307_RS16480) and HMPREF9307_RS07975).
- Maltose [extracellular space] + Phosphoenolpyruvate [cytosol] => Maltose 6-phosphate [cytosol] + Pyruvate [cytosol]. maltose transport via PEP:Pyr PTS, encoded by HMPREF9307_RS13385 and unknown gene and HMPREF9307_RS13385 and HMPREF9307_RS05415.
- ATP [cytosol] + H2O [cytosol] + D-Mannose [extracellular space] => ADP [cytosol] + H+ [cytosol] + D-Mannose [cytosol] + phosphate [cytosol]. mannose transport via ABC transporter, no gene assigned.
- D-Mannose [extracellular space] + Phosphoenolpyruvate [cytosol] => D-Mannose 6-phosphate [cytosol] + Pyruvate [cytosol]. D-mannose transport via PEP:Pyr PTS, encoded by (HMPREF9307_RS05950 or HMPREF9307_RS11090 or HMPREF9307_RS06660) or (unknown gene and (HMPREF9307_RS06675 or HMPREF9307_RS05960) and (HMPREF9307_RS05955 or HMPREF9307_RS11095 or HMPREF9307_RS06665) and HMPREF9307_RS05415 and (HMPREF9307_RS11100 or HMPREF9307_RS06670 or HMPREF9307_RS05965 or HMPREF9307_RS05960)).
- ATP [cytosol] + H2O [cytosol] + L-methionyl-L-alanine [extracellular space] => ADP [cytosol] + H+ [cytosol] + L-methionyl-L-alanine [cytosol] + phosphate [cytosol]. L-methionyl-L-alanine transport via ABC system, encoded by (HMPREF9307_RS12165 or HMPREF9307_RS06760) or (HMPREF9307_RS12175 or HMPREF9307_RS06770) or (HMPREF9307_RS06765 or HMPREF9307_RS12160) or (HMPREF9307_RS06785 or HMPREF9307_RS12180).
- ATP [cytosol] + H2O [cytosol] + D-Methionine [extracellular space] => ADP [cytosol] + H+ [cytosol] + D-Methionine [cytosol] + phosphate [cytosol]. D-methionine transport via ABC system, encoded by (HMPREF9307_RS11375 or HMPREF9307_RS16075) and (HMPREF9307_RS16070 or HMPREF9307_RS11380) and unknown gene.
- ATP [cytosol] + H2O [cytosol] + L-Methionine Sulfoxide [extracellular space] => ADP [cytosol] + H+ [cytosol] + L-Methionine Sulfoxide [cytosol] + phosphate [cytosol]. L-methionine S-oxide transport via ABC system, encoded by unknown gene and (HMPREF9307_RS11375 or HMPREF9307_RS16075) and (HMPREF9307_RS16070 or HMPREF9307_RS11380).
- ATP [cytosol] + H2O [cytosol] + L-methionine-R-sulfoxide [extracellular space] => ADP [cytosol] + H+ [cytosol] + L-methionine-R-sulfoxide [cytosol] + phosphate [cytosol]. L-methionine R-oxide transport via ABC system, encoded by unknown gene and (HMPREF9307_RS16070 or HMPREF9307_RS11380) and (HMPREF9307_RS16075 or HMPREF9307_RS11375).
- ATP [cytosol] + H2O [cytosol] + L-methionine [extracellular space] => ADP [cytosol] + H+ [cytosol] + L-methionine [cytosol] + phosphate [cytosol]. L-methionine transport via ABC system, encoded by 883162.3.1682_25.peg or 883162.3.1683_24.peg or 883162.3.1684_23.peg or 883162.3.2517_23.peg or 883162.3.2644_23.peg or 883162.3.2645_24.peg or 883162.3.2646_25.peg.
- Menaquinone 8 [cytosol] <=> Menaquinone 8 [extracellular space]. Menaquinone Secretion/ Uptake (Menaquinone 8), no gene assigned.
- D-Mannitol [extracellular space] + Phosphoenolpyruvate [cytosol] => D-Mannitol 1-phosphate [cytosol] + Pyruvate [cytosol]. mannitol transport via PEP:Pyr PTS, encoded by (HMPREF9307_RS06960 or HMPREF9307_RS06985) and (HMPREF9307_RS06955 or HMPREF9307_RS13115 or HMPREF9307_RS06975) and HMPREF9307_RS05415 and (HMPREF9307_RS06960 or HMPREF9307_RS06985) and unknown gene.
- ATP [cytosol] + H2O [cytosol] + Mn2+ [extracellular space] => ADP [cytosol] + H+ [cytosol] + Mn2+ [cytosol] + phosphate [cytosol]. manganese transport via ABC system (EC 3.6.3.35), encoded by unknown gene and HMPREF9307_RS13770 and HMPREF9307_RS13780 and HMPREF9307_RS13775.
- H+ [extracellular space] + Mn2+ [extracellular space] => H+ [cytosol] + Mn2+ [cytosol]. manganese transport in via proton symport, encoded by HMPREF9307_RS10350.
- Menaquinone 7 [cytosol] => Menaquinone 7 [extracellular space]. Menaquinone 7 secretion, no gene assigned.
- ATP [cytosol] + H2O [cytosol] + Nicotinate [extracellular space] => ADP [cytosol] + H+ [cytosol] + Nicotinate [cytosol] + phosphate [cytosol]. Nicotinic acid transport in via ABC transporter, encoded by 883162.3.710.peg.
- H+ [extracellular space] + Sodium [cytosol] <=> H+ [cytosol] + Sodium [extracellular space]. Sodium Proton Antiporter (H:Na Is 1:1), encoded by (HMPREF9307_RS08055 or HMPREF9307_RS04580) or ((HMPREF9307_RS08055 or HMPREF9307_RS04580) and unknown gene).
- Ammonium [extracellular space] <=> Ammonium [cytosol]. Transport of Ammonium ion (EC 3.2.1.18), no gene assigned.
- O2 [extracellular space] => O2 [cytosol]. O2 transport in via diffusion, no gene assigned.
- ATP [cytosol] + H2O [cytosol] + Lead [cytosol] => ADP [cytosol] + H+ [cytosol] + Lead [extracellular space] + phosphate [cytosol]. Lead (Pb+2) ABC transporter, encoded by HMPREF9307_RS10005 or HMPREF9307_RS03955 or HMPREF9307_RS05275 or HMPREF9307_RS10035 or HMPREF9307_RS10010.
- ATP [cytosol] + H2O [cytosol] + phosphate [extracellular space] => ADP [cytosol] + H+ [cytosol] + 2 phosphate [cytosol]. phosphate transport via ABC system (EC 3.6.3.27), encoded by (HMPREF9307_RS10460 or HMPREF9307_RS09915) and (HMPREF9307_RS10445 or HMPREF9307_RS10440) and HMPREF9307_RS10455 and HMPREF9307_RS10450.
- ATP [cytosol] + H2O [cytosol] + (R)-Pantothenate [extracellular space] => ADP [cytosol] + H+ [cytosol] + phosphate [cytosol] + (R)-Pantothenate [cytosol]. Pantothenate transport via ECF transporter, encoded by 883162.3.1635.peg or 883162.3.51.peg.
- ATP [cytosol] + H2O [cytosol] + L-proline [extracellular space] => ADP [cytosol] + H+ [cytosol] + phosphate [cytosol] + L-proline [cytosol]. L-proline transport via ABC system, encoded by HMPREF9307_RS04365 or HMPREF9307_RS04370.
- ATP [cytosol] + H2O [cytosol] + Putrescine [extracellular space] => ADP [cytosol] + H+ [cytosol] + phosphate [cytosol] + Putrescine [cytosol]. Putrescine-ABC transport (EC 3.6.3.31), encoded by unknown gene and HMPREF9307_RS11130 and unknown genes and HMPREF9307_RS11115 and HMPREF9307_RS11120 and HMPREF9307_RS11125.
- ATP [cytosol] + H2O [cytosol] + Ubiquinone-8 [extracellular space] => ADP [cytosol] + H+ [cytosol] + phosphate [cytosol] + Ubiquinone-8 [cytosol]. Ubiquinone-8 uptake via ABC transporter, no gene assigned.
- H+ [extracellular space] + Riboflavin [extracellular space] <=> H+ [cytosol] + Riboflavin [cytosol]. riboflavin transport in via proton symport reversible, encoded by HMPREF9307_RS04680.
- ATP [cytosol] + H2O [cytosol] + Riboflavin [extracellular space] => ADP [cytosol] + H+ [cytosol] + phosphate [cytosol] + Riboflavin [cytosol]. Riboflavin Transport (ATP Dependent), encoded by 883162.3.302.peg.
- Phosphoenolpyruvate [cytosol] + Salicin [extracellular space] => Pyruvate [cytosol] + Salicin 6-phosphate [cytosol]. salicin transport via PEP:Pyr PTS, encoded by unknown gene and (HMPREF9307_RS13195 or HMPREF9307_RS10325 or HMPREF9307_RS11470 or HMPREF9307_RS06400) and (HMPREF9307_RS11470 or HMPREF9307_RS10325 or HMPREF9307_RS13195 or HMPREF9307_RS06400) and (HMPREF9307_RS13195 or HMPREF9307_RS10325 or HMPREF9307_RS11470 or HMPREF9307_RS06400) and HMPREF9307_RS05415.
- Phosphoenolpyruvate [cytosol] + D-glucitol [extracellular space] => Pyruvate [cytosol] + D-Sorbitol 6-phosphate [cytosol]. D sorbitol transport via PEPPyr PTS, encoded by unknown gene and (HMPREF9307_RS08345 or HMPREF9307_RS07035) and HMPREF9307_RS08355 and HMPREF9307_RS05415 and unknown gene.
- H+ [extracellular space] + L-serine [extracellular space] <=> H+ [cytosol] + L-serine [cytosol]. L-serine reversible transport via proton symport, encoded by HMPREF9307_RS13050 or HMPREF9307_RS12405.
- ATP [cytosol] + H2O [cytosol] + Siroheme [extracellular space] => ADP [cytosol] + H+ [cytosol] + phosphate [cytosol] + Siroheme [cytosol]. Siroheme transport via ABC system, no gene assigned.
- H+ [extracellular space] + sulfate [extracellular space] <=> H+ [cytosol] + sulfate [cytosol]. sulfate transport in via proton symport, encoded by HMPREF9307_RS05995.
- ATP [cytosol] + H2O [cytosol] + Spermidine [extracellular space] => ADP [cytosol] + H+ [cytosol] + phosphate [cytosol] + Spermidine [cytosol]. spermidine transport via ABC system (EC 3.6.3.31), encoded by HMPREF9307_RS11130 and unknown genes and HMPREF9307_RS11125 and HMPREF9307_RS11115 and unknown gene and HMPREF9307_RS11120.
- H+ [extracellular space] + Succinate [extracellular space] <=> H+ [cytosol] + Succinate [cytosol]. succinate transport via proton symport, no gene assigned.
- Phosphoenolpyruvate [cytosol] + Sucrose [extracellular space] => Pyruvate [cytosol] + Sucrose 6-phosphate [cytosol]. sucrose transport via PEP:Pyr PTS (EC 2.7.1.69), encoded by unknown gene and HMPREF9307_RS05415 and (HMPREF9307_RS11315 or HMPREF9307_RS09820) and (HMPREF9307_RS11315 or HMPREF9307_RS09820).
- ATP [cytosol] + H2O [cytosol] + Thiamin [extracellular space] => ADP [cytosol] + H+ [cytosol] + phosphate [cytosol] + Thiamin [cytosol]. thiamine transport via ABC system, encoded by 883162.3.233_25.peg or 883162.3.234_23.peg or 883162.3.235_24.peg.
- H+ [extracellular space] + L-threonine [extracellular space] <=> H+ [cytosol] + L-threonine [cytosol]. L-threonine reversible transport via proton symport, no gene assigned.
- Phosphoenolpyruvate [cytosol] + Trehalose [extracellular space] => Pyruvate [cytosol] + alpha,alpha-Trehalose 6-phosphate [cytosol]. trehalose transport via PEP:Pyr PTS (EC 2.7.1.69), encoded by HMPREF9307_RS05415 and HMPREF9307_RS12355 and unknown gene and HMPREF9307_RS12355.
- H+ [extracellular space] + L-tryptophan [extracellular space] <=> H+ [cytosol] + L-tryptophan [cytosol]. L-tryptophan reversible transport via proton symport, no gene assigned.
- H+ [extracellular space] + Tyramine [extracellular space] <=> H+ [cytosol] + Tyramine [cytosol]. Tyramine transport in via proton symport reversible, no gene assigned.
- H+ [extracellular space] + L-tyrosine [extracellular space] <=> H+ [cytosol] + L-tyrosine [cytosol]. L-tyrosine reversible transport via proton symport, encoded by 883162.3.2035.peg or 883162.3.2100.peg.
- H+ [extracellular space] + uracil [extracellular space] => H+ [cytosol] + uracil [cytosol]. uracil transport in via proton symport, encoded by HMPREF9307_RS03425.
- H+ [extracellular space] + L-valine [extracellular space] <=> H+ [cytosol] + L-valine [cytosol]. L-valine reversible transport via proton symport, encoded by HMPREF9307_RS10270 or HMPREF9307_RS12395.
- Sodium [extracellular space] + L-valine [extracellular space] => Sodium [cytosol] + L-valine [cytosol]. L-Valine Transport in via Sodium Symport, encoded by 883162.3.1893_27.peg.
- H+ [extracellular space] + Xanthine [extracellular space] => H+ [cytosol] + Xanthine [cytosol]. xanthine transport in via proton symport, encoded by 883162.3.203.peg.
- aldehydo-D-xylose [extracellular space] <=> aldehydo-D-xylose [cytosol]. D-Xylose Reversible Transport, encoded by HMPREF9307_RS07080.
- Chloride [extracellular space] <=> Chloride [cytosol]. Major Facilitator(MFS) TCDB:2.A.1.14.6, encoded by HMPREF9307_RS10105.
- 7-Aminoclonazepam [extracellular space] <=> 7-Aminoclonazepam [cytosol]. 7-Aminoclonazepam transport, reversible, hypothetical reaction, no gene assigned.
- 7-Amino Nitrozepam [extracellular space] <=> 7-Amino Nitrozepam [cytosol]. 7-Amino Nitrozepam transport, reversible, hypothetical reaction, no gene assigned.
- Chloramphenicol [extracellular space] <=> Chloramphenicol [cytosol]. Chloramphenicol transport, reversible, hypothetical reaction, no gene assigned.
- Clonazepam [extracellular space] <=> Clonazepam [cytosol]. Clonazepam transport, reversible, hypothetical reaction, no gene assigned.
- 1,4-Dihydroxy-2-naphthoate [extracellular space] <=> 1,4-Dihydroxy-2-naphthoate [cytosol]. Transport of 1,4-Dihydroxy-2-naphthoate, hypothetical reaction, no gene assigned.
- Nitrosochloramphenicol [extracellular space] <=> Nitrosochloramphenicol [cytosol]. Nitrosochloramphenicol transport, reversible, hypothetical reaction, no gene assigned.
- Nitrazepam, Benzalin, Neozepam [extracellular space] <=> Nitrazepam, Benzalin, Neozepam [cytosol]. Nitrazepam transport, reversible, hypothetical reaction, no gene assigned.
- ATP [cytosol] + Cu2+ [extracellular space] + H2O [cytosol] => ADP [cytosol] + Cu2+ [cytosol] + H+ [cytosol] + phosphate [cytosol]. Copper transport via ABC system (EC 3.6.3.4), encoded by HMPREF9307_RS03955 or HMPREF9307_RS10005 or HMPREF9307_RS05275 or HMPREF9307_RS10035 or HMPREF9307_RS10010.
- ATP [cytosol] + Cu2+ [cytosol] + H2O [cytosol] => ADP [cytosol] + Cu2+ [extracellular space] + H+ [cytosol] + phosphate [cytosol]. Copper export via ATPase (EC 3.6.3, 3.6.3.4), encoded by HMPREF9307_RS10010 or HMPREF9307_RS10035 or HMPREF9307_RS05275 or HMPREF9307_RS03955 or HMPREF9307_RS10005.
- ATP [cytosol] + Folate [cytosol] + H2O [cytosol] => ADP [cytosol] + Folate [extracellular space] + H+ [cytosol] + phosphate [cytosol]. Folate Transport by ABCa11, encoded by 883162.3.1825_27.peg or 883162.3.1826_27.peg or 883162.3.1827_26.peg or 883162.3.268_25.peg or 883162.3.270_25.peg or 883162.3.707_25.peg.
- Folate [extracellular space] + H+ [extracellular space] <=> Folate [cytosol] + H+ [cytosol]. Folate Transport via Proton Symport, no gene assigned.
- ATP [cytosol] + H2O [cytosol] + magnesium [extracellular space] => ADP [cytosol] + H+ [cytosol] + magnesium [cytosol] + phosphate [cytosol]. magnesium transport via ABC system (EC 3.6.3.2), no gene assigned.
- magnesium [cytosol] <=> magnesium [extracellular space]. magnesium transport in/out via permease (no H+), encoded by HMPREF9307_RS05880.
- ATP [cytosol] + H2O [cytosol] + D-ribose [cytosol] => ADP [cytosol] + H+ [cytosol] + phosphate [cytosol] + D-ribose [extracellular space]. D-ribose transport out via ABC system, encoded by unknown genes and HMPREF9307_RS13540.
- ATP [cytosol] + H2O [cytosol] + D-ribose [extracellular space] => ADP [cytosol] + H+ [cytosol] + phosphate [cytosol] + D-ribose [cytosol]. D-ribose transport via ABC system (EC 3.6.3.17), encoded by HMPREF9307_RS13540 and unknown genes.

Subsystem: Transport, extracellular